One subsystem of iFLAV (SBGlab/iFLAV), a genome-scale metabolic model of Pseudomonas putida KT2440: 258 reactions and 201 genes (part 1 of 2).
The model file names no subsystems; reactions are grouped by the subsystem or pathway that their identifiers have in BiGG, VMH, KEGG or MetaCyc, so a group may be only a fragment of its pathway.

reaction | equation | compartment | EC | gene rule | PMID
2 5 diketo D gluconate transport via proton symport reversible periplasm | 2 5 diketo D gluconate [periplasm] + H [periplasm] <=> 2 5 diketo D gluconate [cytosol] + H [cytosol] | several | - | - | -
2 Acyl sn glycero 3 phosphoethanolamine n C160 transporter via facilitated diffusion periplasm | 2 Acyl sn glycero 3 phosphoethanolamine n C160 [periplasm] => 2 Acyl sn glycero 3 phosphoethanolamine n C160 [cytosol] | several | - | PP_1700 | -
2 Acyl sn glycero 3 phosphoethanolamine n C161 transporter via facilitated diffusion periplasm | 2 Acyl sn glycero 3 phosphoethanolamine n C161 [periplasm] => 2 Acyl sn glycero 3 phosphoethanolamine n C161 [cytosol] | several | - | PP_1700 | -
2 Acyl sn glycero 3 phosphoethanolamine n C180 transporter via facilitated diffusion periplasm | 2 Acyl sn glycero 3 phosphoethanolamine n C180 [periplasm] => 2 Acyl sn glycero 3 phosphoethanolamine n C180 [cytosol] | several | - | PP_1700 | -
2 Acyl sn glycero 3 phosphoethanolamine n C181 transporter via facilitated diffusion periplasm | 2 Acyl sn glycero 3 phosphoethanolamine n C181 [periplasm] => 2 Acyl sn glycero 3 phosphoethanolamine n C181 [cytosol] | several | - | PP_1700 | -
2 Acyl sn glycero 3 phosphoglycerol n C160 transporter via facilitated diffusion periplasm | 2 Acyl sn glycero 3 phosphoglycerol n C160 [periplasm] => 2 Acyl sn glycero 3 phosphoglycerol n C160 [cytosol] | several | - | PP_1700 | -
2 Acyl sn glycero 3 phosphoglycerol n C161 transporter via facilitated diffusion periplasm | 2 Acyl sn glycero 3 phosphoglycerol n C161 [periplasm] => 2 Acyl sn glycero 3 phosphoglycerol n C161 [cytosol] | several | - | PP_1700 | -
2 Acyl sn glycero 3 phosphoglycerol n C180 transporter via facilitated diffusion periplasm | 2 Acyl sn glycero 3 phosphoglycerol n C180 [periplasm] => 2 Acyl sn glycero 3 phosphoglycerol n C180 [cytosol] | several | - | PP_1700 | -
2 Acyl sn glycero 3 phosphoglycerol n C181 transporter via facilitated diffusion periplasm | 2 Acyl sn glycero 3 phosphoglycerol n C181 [periplasm] => 2 Acyl sn glycero 3 phosphoglycerol n C181 [cytosol] | several | - | PP_1700 | -
2 ketogluconate transporter | 2 Dehydro D gluconate [periplasm] + H [periplasm] => 2 Dehydro D gluconate [cytosol] + H [cytosol] | several | - | PP_3377 | -
DHCINM transport via diffusion periplasm | 3 4 Dihydroxy trans cinnamate [periplasm] <=> 3 4 Dihydroxy trans cinnamate [cytosol] | several | - | - | -
3 4 Dihydroxy L phenylalanine transport | 3 4 Dihydroxy L phenylalanine [periplasm] + H [periplasm] => 3 4 Dihydroxy L phenylalanine [cytosol] + H [cytosol] | several | - | - | -
HIsovalerate symport periplasm | 3 Methylbutanoic acid [periplasm] + H [periplasm] => 3 Methylbutanoic acid [cytosol] + H [cytosol] | several | - | - | -
6 Hydroxy Nicotinic acid transport via proton symport periplasm | 6_Hydroxynicotinate [periplasm] + H [periplasm] <=> 6_Hydroxynicotinate [cytosol] + H [cytosol] | several | - | PP_3940 | -
4 aminobutyrate transport in via proton symport periplasm | 4_Aminobutanoate [periplasm] + H [periplasm] => 4_Aminobutanoate [cytosol] + H [cytosol] | several | - | PP_4106 or PP_2543 or PP_2911 or PP_4756 | -
acetoacetate transport via proton symport periplasm | Acetoacetate [periplasm] + H [periplasm] <=> Acetoacetate [cytosol] + H [cytosol] | several | - | PP_3124 | -
acetaldehyde reversible transport periplasm | Acetaldehyde [periplasm] <=> Acetaldehyde [cytosol] | several | - | - | -
citrate transport via sodium symport periplasm | cis_Aconitate [periplasm] + Sodium [periplasm] => cis_Aconitate [cytosol] + Sodium [cytosol] | several | - | PP_1416 and PP_1417 and PP_1418 | -
O Acetyl L serine export via facilitated transport | O Acetyl L serine [cytosol] => O Acetyl L serine [periplasm] | several | - | PP_2872 | -
R acetoin transport via proton symport periplasm | R Acetoin [periplasm] + H [periplasm] => R Acetoin [cytosol] + H [cytosol] | several | - | - | -
acetate reversible transport via proton symport periplasm | Acetate [periplasm] + H [periplasm] <=> Acetate [cytosol] + H [cytosol] | several | - | - | -
NaAcetate symport periplasm | Acetate [periplasm] + Sodium [periplasm] => Acetate [cytosol] + Sodium [cytosol] | several | - | PP_1743 | -
acetate transport in via proton symport | Acetate [periplasm] + 2 H [periplasm] => Acetate [cytosol] + 2 H [cytosol] | several | - | PP_1188 | -
adenine transport via proton symport reversible periplasm | Adenine [periplasm] + H [periplasm] <=> Adenine [cytosol] + H [cytosol] | several | - | PP_4653 | -
Adenosylcobalamin transport via ABC system periplasm | Adenosylcobalamin [periplasm] + ATP [cytosol] + H2O [cytosol] => Adenosylcobalamin [cytosol] + ADP [cytosol] + H [cytosol] + Phosphate [cytosol] | several | - | (PP_0524 and PP_4687 and PP_4688) or (PP_0524 and PP_2417 and PP_2416) | -
copper transport in via permease no H | silver [periplasm] => silver [cytosol] | several | - | - | -
2 oxoglutarate reversible transport via symport periplasm | 2_Oxoglutarate [periplasm] + H [periplasm] <=> 2_Oxoglutarate [cytosol] + H [cytosol] | several | - | PP_1400 | -
D alanyl D alanine DalaDala transport via ABC system periplasm | D Alanyl D alanine [periplasm] + ATP [cytosol] + H2O [cytosol] => ADP [cytosol] + D Alanyl D alanine [cytosol] + H [cytosol] + Phosphate [cytosol] | several | - | (PP_0882 or PP_0884 or PP_0885) and PP_0881 and PP_0880 and PP_0879 and PP_0878 | -
L alanine transport via ABC system periplasm | L_Alanine [periplasm] + ATP [cytosol] + H2O [cytosol] => ADP [cytosol] + L_Alanine [cytosol] + H [cytosol] + Phosphate [cytosol] | several | - | PP_1137 and PP_1138 and PP_1139 and PP_1140 and PP_1141 | -
L alanine transport in via proton symport periplasm | L_Alanine [periplasm] + H [periplasm] => L_Alanine [cytosol] + H [cytosol] | several | - | PP_4840 | -
L alanine transport in via sodium symport periplasm | L_Alanine [periplasm] + Sodium [periplasm] => L_Alanine [cytosol] + Sodium [cytosol] | several | - | PP_0496 | -
allantoin transport in via proton symport periplasm | Allantoin [periplasm] + H [periplasm] <=> Allantoin [cytosol] + H [cytosol] | several | - | PP_4309 | -
Ampicilin transport periplasm | Ampicillin [periplasm] => Ampicillin [cytosol] | several | - | - | -
aerobactin transport via ABC system periplasm | Aerobactin [periplasm] + ATP [cytosol] + H2O [cytosol] => ADP [cytosol] + Aerobactin [cytosol] + H [cytosol] + Phosphate [cytosol] | several | - | (PP_2417 and PP_2416 and PP_2418) or ((PP_2593 or PP_2594) and PP_2592 and PP_2591) | -
L arabinose transport via proton antiport periplasm | L_Arabinose [cytosol] + H [periplasm] => L_Arabinose [periplasm] + H [cytosol] | several | - | PP_2428 | -
L arginine transport via ABC system periplasm | L_Arginine [periplasm] + ATP [cytosol] + H2O [cytosol] => ADP [cytosol] + L_Arginine [cytosol] + H [cytosol] + Phosphate [cytosol] | several | 3.6.3.21 | (PP_4483 and PP_4484 and PP_4485 and PP_4486) or (PP_1297 and PP_1299 and PP_1300 and PP_1298) | -
arginineornithine antiporter periplasm | L_Arginine [periplasm] + Ornithine [cytosol] <=> L_Arginine [cytosol] + Ornithine [periplasm] | several | - | PP_1002 or PP_1003 | -
ornithine transport via ABC system periplasm | ATP [cytosol] + H2O [cytosol] + Ornithine [periplasm] => ADP [cytosol] + H [cytosol] + Ornithine [cytosol] + Phosphate [cytosol] | several | 3.6.3.21 | (PP_4483 and PP_4484 and PP_4485 and PP_4486) or (PP_0280 and PP_0281 and PP_0282 and PP_0283) | -
L lysine transport in via proton symport periplasm | L_Arginine [periplasm] + H [periplasm] => L_Arginine [cytosol] + H [cytosol] | several | - | PP_3727 | -
L aspartate transport via ABC system periplasm | L_Aspartate [periplasm] + ATP [cytosol] + H2O [cytosol] => ADP [cytosol] + L_Aspartate [cytosol] + H [cytosol] + Phosphate [cytosol] | several | 3.6.3.21 | (PP_1297 and PP_1299 and PP_1300 and PP_1298) or (PP_1071 and PP_1070 and PP_1068 and PP_1069) | -
L aspartate transport in via proton symport periplasm | L_Aspartate [periplasm] + H [periplasm] => L_Aspartate [cytosol] + H [cytosol] | several | - | PP_0137 | -
beta alanine transport in via proton symport periplasm | beta_Alanine [periplasm] + H [periplasm] => beta_Alanine [cytosol] + H [cytosol] | several | - | PP_4840 or PP_0284 | -
R 3 Hydroxybutanoate transport via H symport | R 3 Hydroxybutanoate [periplasm] + H [periplasm] => R 3 Hydroxybutanoate [cytosol] + H [cytosol] | several | - | PP_3074 | -
R 3 Hydroxy acid transport diffusion C40 periplasm | R 3 Hydroxybutanoate [periplasm] <=> R 3 Hydroxybutanoate [cytosol] | several | - | - | -
biliverdin transport via diffusion periplasm to cytoplasm | Biliverdin [periplasm] <=> Biliverdin [cytosol] | several | - | - | -
butanediol pasive diffusion | R R 2 3 Butanediol [periplasm] <=> R R 2 3 Butanediol [cytosol] | several | - | - | -
Biotin transport via proton symport periplasm | Biotin [periplasm] + H [periplasm] => Biotin [cytosol] + H [cytosol] | several | - | - | -
butanesulfonate transport via ABC system periplasm | ATP [cytosol] + butanesulfonate [periplasm] + H2O [cytosol] => ADP [cytosol] + butanesulfonate [cytosol] + H [cytosol] + Phosphate [cytosol] | several | - | (PP_0237 and PP_0240 and PP_0239) or (PP_0233 and PP_0232 and PP_0231) | -
Benzoate proton symport periplasm | Benzoate [periplasm] + H [periplasm] <=> Benzoate [cytosol] + H [cytosol] | several | - | PP_3165 | -
benzoate transport in via proton symport 2H | Benzoate [periplasm] + 2 H [periplasm] => Benzoate [cytosol] + 2 H [cytosol] | several | - | PP_1188 | -
catechol transport via diffusion periplasm | Catechol [periplasm] <=> Catechol [cytosol] | several | - | - | -
Cobinamide transport via ABC system uptake periplasm | ATP [cytosol] + Cobinamide [periplasm] + H2O [cytosol] => ADP [cytosol] + Cobinamide [cytosol] + H [cytosol] + Phosphate [cytosol] | several | 3.6.3.33 | (PP_0524 and PP_4687 and PP_4688) or (PP_0524 and PP_2417 and PP_2416) | -
Cob 1 alamin transport via ABC system periplasm | ATP [cytosol] + Cob I alamin [periplasm] + H2O [cytosol] => ADP [cytosol] + Cob I alamin [cytosol] + H [cytosol] + Phosphate [cytosol] | several | 3.6.3.33 | (PP_0524 and PP_4687 and PP_4688) or (PP_0524 and PP_2417 and PP_2416) | -
cadmium Cd2 transport out via proton antiport periplasm | Cadmium [cytosol] + H [periplasm] + potassium [periplasm] => Cadmium [periplasm] + H [cytosol] + potassium [cytosol] | several | - | PP_0026 | -
L Cysteinylglycine Cys Gly transport via ABC system periplasm | ATP [cytosol] + Cys_Gly [periplasm] + H2O [cytosol] => ADP [cytosol] + Cys_Gly [cytosol] + H [cytosol] + Phosphate [cytosol] | several | - | (PP_0882 or PP_0884 or PP_0885) and PP_0881 and PP_0880 and PP_0879 and PP_0878 | -
choline transport via ABC system periplasm | ATP [cytosol] + Choline [periplasm] + H2O [cytosol] => ADP [cytosol] + Choline [cytosol] + H [cytosol] + Phosphate [cytosol] | several | - | (PP_0868 and (PP_0869 or PP_0871) and PP_0870) or (PP_0294 and PP_0295 and PP_0296) | -
choline sodium cotransport | Choline [periplasm] + Sodium [periplasm] => Choline [cytosol] + Sodium [cytosol] | several | - | PP_5061 or PP_0229 or PP_3957 or PP_5374 | -
Chorismate reversible transport via proton symport periplasm | chorismate [periplasm] + H [periplasm] <=> chorismate [cytosol] + H [cytosol] | several | - | - | -
Cinnamic acid transport diffusion periplasm | trans_Cinnamate [cytosol] <=> trans_Cinnamate [periplasm] | several | - | - | -
citrate transport via sodium symport periplasm | Citrate [periplasm] + Sodium [periplasm] => Citrate [cytosol] + Sodium [cytosol] | several | - | PP_1416 and PP_1417 and PP_1418 | -
citrate transport in via proton symport | Citrate [periplasm] + H [periplasm] <=> Citrate [cytosol] + H [cytosol] | several | - | PP_2703 or PP_2057 or PP_0147 | -
Chloramphenicol transport via diffusion periplasm to cytosol | Chloramphenicol [periplasm] => Chloramphenicol [cytosol] | several | - | - | -
CO2 transporter via diffusion periplasm | CO2 [periplasm] <=> CO2 [cytosol] | several | - | PP_s0001 | -
cobalt transport out via proton antiporter periplasm | Co2 [cytosol] + H [periplasm] + potassium [periplasm] => Co2 [periplasm] + H [cytosol] + potassium [cytosol] | several | - | PP_0026 | -
conyferyl alcohol transport via diffusion periplasm | Coniferol [periplasm] <=> Coniferol [cytosol] | several | - | - | -
Creatine transport via proton symport reversible periplasm | Creatine [periplasm] + H [periplasm] <=> Creatine [cytosol] + H [cytosol] | several | - | PP_3666 | -
L carnitine transport via ABC system periplasm | ATP [cytosol] + L_Carnitine [periplasm] + H2O [cytosol] => ADP [cytosol] + L_Carnitine [cytosol] + H [cytosol] + Phosphate [cytosol] | several | - | (PP_0868 and (PP_0869 or PP_0871) and PP_0870) or (PP_0304 and PP_0294 and PP_0295) | -
chromite transport periplasm to cytoplasm | chromite_CrO2 [periplasm] => chromite_CrO2 [cytosol] | several | - | - | -
Cretinine transport via proton symport reversible periplasm | Creatinine [periplasm] + H [periplasm] <=> Creatinine [cytosol] + H [cytosol] | several | - | - | -
cytosine transport in via proton symport periplasm | Cytosine [periplasm] + H [periplasm] => Cytosine [cytosol] + H [cytosol] | several | - | PP_3187 | -
Cyanate transport via proton symport periplasm | Hydrogen_cyanide [periplasm] + H [periplasm] => Hydrogen_cyanide [cytosol] + H [cytosol] | several | - | PP_3751 or PP_0970 | -
D cysteine uptake via ABC system periplasm | ATP [cytosol] + D_Cysteine [periplasm] + H2O [cytosol] => ADP [cytosol] + D_Cysteine [cytosol] + H [cytosol] + Phosphate [cytosol] | several | - | - | -
D alanine transport via ABC system periplasm | D_Alanine [periplasm] + ATP [cytosol] + H2O [cytosol] => ADP [cytosol] + D_Alanine [cytosol] + H [cytosol] + Phosphate [cytosol] | several | - | PP_4863 and PP_4864 and PP_4866 and PP_4867 and PP_4865 | -
D alanine transport in via proton symport periplasm | D_Alanine [periplasm] + H [periplasm] => D_Alanine [cytosol] + H [cytosol] | several | - | PP_4840 | -
M diaminopimelic acid ABC transport periplasm | meso 2 6 Diaminoheptanedioate [periplasm] + ATP [cytosol] + H2O [cytosol] => meso 2 6 Diaminoheptanedioate [cytosol] + ADP [cytosol] + H [cytosol] + Phosphate [cytosol] | several | - | - | -
DOPA transport periplasm | Dopamine [periplasm] <=> Dopamine [cytosol] | several | - | - | -
D phenylalanine reversible transport via proton symport periplasm | H [periplasm] + D_Phenylalanine [periplasm] <=> H [cytosol] + D_Phenylalanine [cytosol] | several | - | - | -
D serine transport in via proton symport periplasm | H [periplasm] + D_Serine [periplasm] => H [cytosol] + D_Serine [cytosol] | several | - | PP_4840 | -
D tyrosine reversible transport via proton symport periplasm | H [periplasm] + D_Tyrosine [periplasm] <=> H [cytosol] + D_Tyrosine [cytosol] | several | - | - | -
D lactate transport via proton symport periplasm | H [periplasm] + D_Lactate [periplasm] <=> H [cytosol] + D_Lactate [cytosol] | several | - | PP_4735 | -
ethanolamine transport in via proton symport | Ethanolamine [periplasm] + H [periplasm] => Ethanolamine [cytosol] + H [cytosol] | several | - | PP_0544 | -
ethanesulfonate transport via ABC system periplasm | ATP [cytosol] + ethanesulfonate [periplasm] + H2O [cytosol] => ADP [cytosol] + ethanesulfonate [cytosol] + H [cytosol] + Phosphate [cytosol] | several | - | (PP_0233 and PP_0232 and PP_0231) or (PP_0237 and PP_0240 and PP_0239) | -
ethanol reversible transport via diffusion periplasm | Ethanol [periplasm] <=> Ethanol [cytosol] | several | - | PP_s0001 | -
fatty acid CoA ligase pentanoate valerate transport via vectoral Co A coupling | ATP [cytosol] + Coenzyme_A [cytosol] + H [periplasm] + Pentanoate [periplasm] => AMP [cytosol] + H [cytosol] + Diphosphate [cytosol] + Pentanoyl_CoA [cytosol] | several | - | PP_2213 or PP_4549 or PP_4550 | -
formaldehyde transport via diffusion periplasm | Formaldehyde [periplasm] <=> Formaldehyde [cytosol] | several | - | - | -
Ferribactin ABC system cytoplasm to periplasm | ATP [cytosol] + ferribactin pputida KT2440 specific [cytosol] + H2O [cytosol] => ADP [cytosol] + ferribactin pputida KT2440 specific [periplasm] + H [cytosol] + Phosphate [cytosol] | several | - | PP_4216 | -
enterochelin transport secretion | Enterochelin [cytosol] + H [periplasm] => Enterochelin [periplasm] + H [cytosol] | several | - | - | -
ferulate transport via diffusion periplasm | Ferulate [periplasm] <=> Ferulate [cytosol] | several | - | - | -
formate transport via proton symport uptake only periplasm | Formate [periplasm] + H [periplasm] => Formate [cytosol] + H [cytosol] | several | - | PP_1156 | -
D fructose transport via PEPPyr PTS periplasm | D_Fructose [periplasm] + Phosphoenolpyruvate [cytosol] => D Fructose 1 phosphate [cytosol] + Pyruvate [cytosol] | several | - | PP_0795 and PP_0793 | -
pyruvate reversible transport via proton symport periplasm | H [periplasm] + Pyruvate [periplasm] <=> H [cytosol] + Pyruvate [cytosol] | several | - | - | -
Fumarate transport via proton symport 2 H periplasm | Fumarate [periplasm] + 2 H [periplasm] => Fumarate [cytosol] + 2 H [cytosol] | several | - | PP_1188 | -
sn glycerol 3 phosphoethanolamine transport via ABC system periplasm | ATP [cytosol] + sn Glycero 3 phosphoethanolamine [periplasm] + H2O [cytosol] => ADP [cytosol] + sn Glycero 3 phosphoethanolamine [cytosol] + H [cytosol] + Phosphate [cytosol] | several | - | - | -
sn glycerol 3 phosphoglycerol transport via ABC system periplasm | ATP [cytosol] + Glycerophosphoglycerol [periplasm] + H2O [cytosol] => ADP [cytosol] + Glycerophosphoglycerol [cytosol] + H [cytosol] + Phosphate [cytosol] | several | - | - | -
D galactarte transport via proton symport reversible periplasm | D_Galactarate [periplasm] + H [periplasm] <=> D_Galactarate [cytosol] + H [cytosol] | several | - | PP_3600 or PP_4758 or PP_1710 | -
D galacturonate transport via proton symport reversible periplasm | D_Galacturonate [periplasm] + H [periplasm] <=> D_Galacturonate [cytosol] + H [cytosol] | several | - | PP_1167 and PP_1169 and PP_1168 | -
GAproton symport transport | Gallic_acid [periplasm] + H [periplasm] <=> Gallic_acid [cytosol] + H [cytosol] | several | - | PP_2519 | -
Glycaldehyde transport via ABC system periplasm | ATP [cytosol] + Glycolaldehyde [periplasm] + H2O [cytosol] => ADP [cytosol] + Glycolaldehyde [cytosol] + H [cytosol] + Phosphate [cytosol] | several | - | PP_2673 and PP_2676 | -
D gluconate transport via proton symport reversible periplasm | D_Gluconate [periplasm] + H [periplasm] <=> D_Gluconate [cytosol] + H [cytosol] | several | - | PP_3417 or PP_0652 | -
D glucarate transport via proton symport reversible periplasm | D_Glucarate [periplasm] + H [periplasm] <=> D_Glucarate [cytosol] + H [cytosol] | several | - | PP_3600 or PP_4758 or PP_1710 | -
D glucuronate transport via proton symport reversible periplasm | D_Glucuronate [periplasm] + H [periplasm] <=> D_Glucuronate [cytosol] + H [cytosol] | several | - | PP_1167 and PP_1169 and PP_1168 | -
D glucose transport via ABC system periplasm | ATP [cytosol] + D_Glucose [periplasm] + H2O [cytosol] => ADP [cytosol] + D_Glucose [cytosol] + H [cytosol] + Phosphate [cytosol] | several | 3.6.3.17 | PP_1015 and PP_1016 and PP_1017 and PP_1018 | -
Glutarate reversible transport via symport periplasm | Glutarate [periplasm] + H [periplasm] <=> Glutarate [cytosol] + H [cytosol] | several | - | PP_1400 | -
L glutamate transport via ABC system periplasm | ATP [cytosol] + L_Glutamate [periplasm] + H2O [cytosol] => ADP [cytosol] + L_Glutamate [cytosol] + H [cytosol] + Phosphate [cytosol] | several | 3.6.3.21 | (PP_1297 and PP_1299 and PP_1300 and PP_1298) or (PP_1071 and PP_1070 and PP_1068 and PP_1069) | -
Naglutamate symport periplasm | L_Glutamate [periplasm] + Sodium [periplasm] => L_Glutamate [cytosol] + Sodium [cytosol] | several | - | PP_0996 | -
Glyceraldehyde facilitated diffusion periplasm | D_Glyceraldehyde [periplasm] <=> D_Glyceraldehyde [cytosol] | several | - | PP_1076 | -
Glycine betaine transport via ABC system periplasm | ATP [cytosol] + Glycine_betaine [periplasm] + H2O [cytosol] => ADP [cytosol] + Glycine_betaine [cytosol] + H [cytosol] + Phosphate [cytosol] | several | - | (PP_0868 and (PP_0869 or PP_0871) and PP_0870) or (PP_0294 and PP_0295 and PP_0296) or (PP_1741 and PP_0294 and PP_0295) | -
Glycine betaine transport via proton symport periplasm | Glycine_betaine [periplasm] + H [periplasm] => Glycine_betaine [cytosol] + H [cytosol] | several | - | PP_2914 | -
Betaine transport sodium symport | Glycine_betaine [periplasm] + Sodium [periplasm] => Glycine_betaine [cytosol] + Sodium [cytosol] | several | - | PP_0229 or PP_5061 or PP_3957 or PP_5374 | -
D glycerate transport via proton symport reversible periplasm | R Glycerate [periplasm] + H [periplasm] <=> R Glycerate [cytosol] + H [cytosol] | several | - | PP_3600 | -
glycolate transport via proton symport reversible periplasm | Glycolate [periplasm] + H [periplasm] <=> Glycolate [cytosol] + H [cytosol] | several | - | PP_4735 | -
glycolate transport via sodium symport periplasm | Glycolate [periplasm] + Sodium [periplasm] => Glycolate [cytosol] + Sodium [cytosol] | several | - | PP_1743 | -
glycerol transport via channel periplasm | Glycerol [cytosol] <=> Glycerol [periplasm] | several | - | PP_1076 | -
glycine transport in via proton symport periplasm | Glycine [periplasm] + H [periplasm] => Glycine [cytosol] + H [cytosol] | several | - | PP_4840 | -
glycine transport in via sodium symport periplasm | Glycine [periplasm] + Sodium [periplasm] => Glycine [cytosol] + Sodium [cytosol] | several | - | PP_0496 | -
glutathione export via ABC system cytoplasm to periplasm | ATP [cytosol] + Reduced_glutathione [cytosol] + H2O [cytosol] => ADP [cytosol] + Reduced_glutathione [periplasm] + H [cytosol] + Phosphate [cytosol] | several | - | - | -
guanine transport in via proton symport periplasm | Guanine [periplasm] + H [periplasm] => Guanine [cytosol] + H [cytosol] | several | - | PP_4290 or PP_4284 | -
H2O transport via diffusion periplasm | H2O [periplasm] <=> H2O [cytosol] | several | - | PP_4282 or PP_s0001 | -
h2s transport periplasm | Hydrogen_sulfide [cytosol] => Hydrogen_sulfide [periplasm] | several | - | - | -
S 3 Hydroxyacetylthio acid transport diffusion C40 periplasm | 3 Hydroxy 4 acetylthiobutanoic acid [periplasm] <=> 3 Hydroxy 4 acetylthiobutanoic acid [cytosol] | several | - | - | -
mercury Hg2 transport via diffusion periplasm to cytoplasm | Hg2 [periplasm] => Hg2 [cytosol] | several | - | - | -
Homogentisate transport in via proton symport periplam | H [periplasm] + Homogentisate [periplasm] => H [cytosol] + Homogentisate [cytosol] | several | - | - | -
L histidine transport via ABC system periplasm | ATP [cytosol] + H2O [cytosol] + L_Histidine [periplasm] => ADP [cytosol] + H [cytosol] + L_Histidine [cytosol] + Phosphate [cytosol] | several | 3.6.3.21 | PP_1297 and PP_1299 and PP_1300 and PP_1298 | -
L histidine reversible transport via proton symport periplasm | H [periplasm] + L_Histidine [periplasm] <=> H [cytosol] + L_Histidine [cytosol] | several | - | PP_0927 or PP_4492 | -
hypoxanthine transport in via proton symport periplasm | H [periplasm] + Hypoxanthine [periplasm] => H [cytosol] + Hypoxanthine [cytosol] | several | - | PP_4284 | -
citrate transport via sodium symport periplasm | Isocitrate [periplasm] + Sodium [periplasm] => Isocitrate [cytosol] + Sodium [cytosol] | several | - | PP_1416 and PP_1417 and PP_1418 | -
isocitrate transport in via proton symport | H [periplasm] + Isocitrate [periplasm] <=> H [cytosol] + Isocitrate [cytosol] | several | - | PP_2057 or PP_0147 or PP_2703 | -
L isoleucine transport via ABC system periplasm | ATP [cytosol] + H2O [cytosol] + L_Isoleucine [periplasm] => ADP [cytosol] + H [cytosol] + L_Isoleucine [cytosol] + Phosphate [cytosol] | several | - | (PP_1137 and PP_1138 and PP_1139 and PP_1140 and PP_1141) or (PP_4863 and PP_4864 and PP_4866 and PP_4867 and PP_4865) or (PP_1297 and PP_1299 and PP_1300 and PP_1298) | -
L isoleucine reversible transport via proton symport periplasm | H [periplasm] + L_Isoleucine [periplasm] <=> H [cytosol] + L_Isoleucine [cytosol] | several | - | PP_4184 | -
Indole transport diffusion irreversible | Indole [periplasm] => Indole [cytosol] | several | - | - | -
isethionate transport via ABC system periplasm | ATP [cytosol] + H2O [cytosol] + Isethionic_acid [periplasm] => ADP [cytosol] + H [cytosol] + Isethionic_acid [cytosol] + Phosphate [cytosol] | several | - | (PP_0237 and PP_0240 and PP_0239) or (PP_0233 and PP_0232 and PP_0231) | -
Lactose transport via proton aniport periplasm | H [periplasm] + Lactose [cytosol] => H [cytosol] + Lactose [periplasm] | several | - | PP_2428 | -
L leucine transport via ABC system periplasm | ATP [cytosol] + H2O [cytosol] + L_Leucine [periplasm] => ADP [cytosol] + H [cytosol] + L_Leucine [cytosol] + Phosphate [cytosol] | several | - | (PP_1137 and PP_1138 and PP_1139 and PP_1140 and PP_1141) or (PP_1297 and PP_1299 and PP_1300 and PP_1298) or (PP_4863 and PP_4864 and PP_4866 and PP_4867 and PP_4865) | -
L leucine reversible transport via proton symport periplasm | H [periplasm] + L_Leucine [periplasm] <=> H [cytosol] + L_Leucine [cytosol] | several | - | PP_4184 | -
L lysine transport via ABC system periplasm | ATP [cytosol] + H2O [cytosol] + L_Lysine [periplasm] => ADP [cytosol] + H [cytosol] + L_Lysine [cytosol] + Phosphate [cytosol] | several | 3.6.3.21 | (PP_4483 and PP_4484 and PP_4485 and PP_4486) or (PP_0280 and PP_0281 and PP_0282 and PP_0283) or (PP_3593 and PP_3594 and PP_3595 and PP_3597) | -
L lactate reversible transport via proton symport periplasm | H [periplasm] + L_Lactate [periplasm] <=> H [cytosol] + L_Lactate [cytosol] | several | - | PP_4735 | -

Subsystem: Transport, Inner Membrane